Nitrogen metabolism in Isoptericola variabilis (strain 225)
Subsystem of Path2Models BMID000000141307, a genome-scale metabolic model of Isoptericola variabilis (strain 225). It holds 17 reactions and 22 genes.
The model assigns no subsystems; reactions are grouped by the KEGG pathway of their KEGG reaction, so a group may be only a fragment of its pathway. Arrows are two-way because the pipeline did not curate directions.

1. L-Glutamate:ammonia ligase (ADP-forming) (MNXR32767_i), EC 6.3.1.2
   H(+) + L-glutamine zwitterion + ADP + phosphate <-> NH4(+) + ATP + L-glutamate  (intracellular)
   Genes: Isova_1863 or Isova_1867 or MetaCyc_GI39_1896_MONOMER or MetaCyc_GI39_1900_MONOMER

2. L-Glutamate:NADP+ oxidoreductase (transaminating) (MNXR31609_i), EC 1.4.1.13
   H(+) + 2-oxoglutarate + L-glutamine zwitterion + NADPH <-> NADP(+) + 2 L-glutamate  (intracellular)
   Genes: Isova_1464 or Isova_1465 or Isova_2449 or MetaCyc_GI39_1490_MONOMER

3. L-glutamate:NAD+ oxidoreductase (transaminating) (MNXR31608_i), EC 1.4.1.14
   H(+) + NADH(2-) + 2-oxoglutarate + L-glutamine zwitterion <-> NAD(+) + 2 L-glutamate  (intracellular)
   Genes: Isova_1464 or Isova_1465 or Isova_2449

4. L-glutamate:NAD+ oxidoreductase (deaminating) (MNXR32818_i), EC 1.4.1.2, 1.4.1.3, 1.4.1.4
   H2O + NAD(+) + L-glutamate <-> H(+) + NADH(2-) + NH4(+) + 2-oxoglutarate  (intracellular)
   Genes: Isova_2449 or Isova_1464 or Isova_1465

5. L-Glutamate:NADP+ oxidoreductase (deaminating) (MNXR33333_i), EC 1.4.1.13, 1.4.1.2, 1.4.1.3, 1.4.1.4
   H2O + NADP(+) + L-glutamate <-> H(+) + NH4(+) + 2-oxoglutarate + NADPH  (intracellular)
   Genes: Isova_2449 or Isova_1464 or Isova_1465 or MetaCyc_GI39_1490_MONOMER or MetaCyc_GI39_2494_MONOMER

6. L-glutamate:ferredoxin oxidoreductase (transaminating) (MNXR35431_i), EC 1.4.7.1
   2 H(+) + 2 reduced ferredoxin + 2-oxoglutarate + L-glutamine zwitterion <-> 2 oxidized ferredoxin + 2 L-glutamate  (intracellular)
   Genes: MetaCyc_GI39_1489_MONOMER

7. nitrite:ferredoxin oxidoreductase (MNXR7602_i), EC 1.7.7.2
   nitrite + 2 oxidized ferredoxin + H2O <-> 2 reduced ferredoxin + nitrate  (intracellular)
   Genes: Isova_2230

8. Ammonia:ferredoxin oxidoreductase (MNXR56716_i), EC 1.7.7.1
   7 H(+) + nitrite + 6 reduced ferredoxin <-> NH4(+) + 6 oxidized ferredoxin + 2 H2O  (intracellular)
   Genes: Isova_2226 or Isova_2227 or Isova_2229

9. NIRBD-RXN.c (MNXR55793_i), EC 1.6.6.-, 1.7.1.4
   5 H(+) + 3 NADH(2-) + nitrite <-> NH4(+) + 2 H2O + 3 NAD(+)  (intracellular)
   Genes: Isova_2226 or Isova_2227 or Isova_2229

10. nitrite:NAD+ oxidoreductase (MNXR10236_i), EC 1.17.3.2, 1.7.1.1, 1.7.1.2
   H(+) + NADH(2-) + nitrate <-> nitrite + H2O + NAD(+)  (intracellular)
   Genes: Isova_2230

11. nitrite:acceptor oxidoreductase (MNXR56726_i), EC 1.7.99.4
   nitrite + H2O + an oxidized electron acceptor <-> nitrate + AH2  (intracellular)
   Genes: Isova_2230 or MetaCyc_GI39_2274_MONOMER

12. nitrite:NADP+ oxidoreductase (MNXR6576_i), EC 1.7.1.1, 1.7.1.2, 1.7.1.3
   H(+) + nitrate + NADPH <-> nitrite + H2O + NADP(+)  (intracellular)
   Genes: Isova_2230

13. Nitrite reductase (NAD(P)H) (MNXR55794_i), EC 1.7.1.4
   5 H(+) + nitrite + 3 NADPH <-> NH4(+) + 2 H2O + 3 NADP(+)  (intracellular)
   Genes: Isova_2226 or Isova_2227 or Isova_2229 or MetaCyc_GI39_2270_MONOMER or MetaCyc_GI39_2271_MONOMER or MetaCyc_GI39_2273_MONOMER

14. ammonia:ferricytochrome-c oxidoreductase (MNXR16264_i), EC 1.7.2.2
   6 H(+) + nitrite + 6 ferrocytochrome c <-> NH4(+) + 2 H2O + 6 ferricytochrome c  (intracellular)
   Genes: Isova_2226 or Isova_2227 or Isova_2229

15. Nitrile aminohydrolase (MNXR14622_i), EC 3.5.5.1, 3.5.5.2, 3.5.5.5, 3.5.5.7
   2 H2O + a nitrile <-> NH4(+) + fatty acid anion  (intracellular)
   Genes: MetaCyc_GI39_2506_MONOMER

16. Carbon-dioxide:ammonia ligase (ADP-forming,carbamate-phosphorylating) (MNXR6370_i), EC 6.3.4.16
   3 H(+) + carbamoyl phosphate(2-) + 2 ADP + phosphate <-> CO(2) + NH4(+) + H2O + 2 ATP  (intracellular)
   Genes: MetaCyc_GI39_1632_MONOMER

17. carbonate hydro-lyase (carbon-dioxide-forming) (MNXR2856_i), EC 1.6.5.4, 4.2.1.1
   H(+) + bicarbonate <-> CO(2) + H2O  (intracellular)
   Genes: Isova_0904 or MetaCyc_GI39_917_MONOMER